Nicotinate and nicotinamide metabolism in Haliscomenobacter hydrossis (strain ATCC 27775 / DSM 1100 / LMG 10767 / O)
Subsystem of Path2Models BMID000000141125, a genome-scale metabolic model of Haliscomenobacter hydrossis (strain ATCC 27775 / DSM 1100 / LMG 10767 / O). It holds 20 reactions and 31 genes.
The model assigns no subsystems; reactions are grouped by the KEGG pathway of their KEGG reaction, so a group may be only a fragment of its pathway. Arrows are two-way because the pipeline did not curate directions.

1. Maleate cis-trans-isomerase, EC 5.2.1.1
   fumarate(2-) <-> maleate(2-)  (intracellular)
   Genes: Halhy_5099

2. L-aspartate:oxygen oxidoreductase, EC 1.4.3.16
   H(+) + hydrogen peroxide + Iminoaspartate <-> dioxygen + L-aspartate(1-)  (intracellular)
   Genes: Halhy_3513 or MetaCyc_GI21_3545_MONOMER

3. L-aspartate:NADP+ oxidoreductase (deaminating), EC 1.4.1.21
   H(+) + H(+) + Iminoaspartate + NADPH <-> L-aspartate(1-) + NADP(+)  (intracellular)
   Genes: Halhy_3513

4. L-aspartate:NAD+ oxidoreductase (deaminating), EC 1.4.1.21
   H(+) + H(+) + NADH(2-) + Iminoaspartate <-> L-aspartate(1-) + NAD(+)  (intracellular)
   Genes: Halhy_3513

5. Deamido-NAD+:L-glutamine amido-ligase (AMP-forming), EC 6.3.1.5, 6.3.5.1
   H2O + ATP + deamido-NAD(2-) + L-glutamine zwitterion <-> H(+) + diphosphate(3-) + AMP + NAD(+) + L-glutamate  (intracellular)
   Genes: Halhy_3598 or MetaCyc_GI21_3630_MONOMER

6. ATP:nicotinamide-nucleotide adenylyltransferase, EC 2.7.7.1, 2.7.7.18
   H(+) + ATP + beta-nicotinamide D-ribonucleotide <-> diphosphate(3-) + NAD(+)  (intracellular)
   Genes: Halhy_3374

7. ATP:NAD+ 2'-phosphotransferase, EC 2.7.1.23
   H(+) + NADP(+) + ADP <-> ATP + NAD(+)  (intracellular)
   Genes: Halhy_3160 or Halhy_6316 or Halhy_6317 or Halhy_6318 or MetaCyc_GI21_3191_MONOMER

8. NADPH:NAD+ oxidoreductase, EC 1.6.1.1, 1.6.1.2
   NADPH + NAD(+) <-> NADH(2-) + NADP(+)  (intracellular)
   Genes: Halhy_6316 or Halhy_6317 or Halhy_6318 or Halhy_3160 or MetaCyc_GI21_6377_MONOMER or MetaCyc_GI21_6376_MONOMER or MetaCyc_GI21_6378_MONOMER

9. NADP+ 2'-phosphohydrolase, EC 3.1.3.-
   H2O + NADP(+) <-> NAD(+) + phosphate  (intracellular)

10. deamido-NAD+:ammonia ligase (AMP-forming), EC 6.3.1.5, 6.3.5.1
   H(+) + diphosphate(3-) + AMP + NAD(+) <-> NH4(+) + ATP + deamido-NAD(2-)  (intracellular)
   Genes: Halhy_3598 or MetaCyc_GI21_3630_MONOMER

11. ATP:nicotinamide-nucleotide adenylyltransferase, EC 2.7.7.1, 2.7.7.18
   H(+) + nicotinate beta-D-ribonucleotide + ATP <-> diphosphate(3-) + deamido-NAD(2-)  (intracellular)
   Genes: Halhy_3374 or MetaCyc_GI21_3405_MONOMER

12. Nicotinate-nucleotide:pyrophosphate phosphoribosyltransferase (carboxylating), EC 2.4.2.19
   2 H(+) + 5-phosphoribosyl diphosphate + quinolinate(2-) <-> diphosphate(3-) + CO(2) + nicotinate beta-D-ribonucleotide  (intracellular)
   Genes: Halhy_2709 or MetaCyc_GI21_2731_MONOMER

13. Nicotinate D-ribonucleotide phosphohydrolase, EC 3.1.3.5
   nicotinate beta-D-ribonucleotide + H2O <-> beta-D-ribosylnicotinate + phosphate  (intracellular)
   Genes: Halhy_5066 or Halhy_6128

14. Nicotinate D-ribonucleoside:orthophosphate ribosyltransferase, EC 2.4.2.1
   H(+) + nicotinate + alpha-D-ribose 1-phosphate(2-) <-> beta-D-ribosylnicotinate + phosphate  (intracellular)
   Genes: Halhy_2496

15. Nicotinate D-ribonucleotide:diphosphate phosphoribosyltransferase, EC 2.4.2.11
   H(+) + nicotinate + 5-phosphoribosyl diphosphate <-> diphosphate(3-) + nicotinate beta-D-ribonucleotide  (intracellular)
   Genes: Halhy_0091 or MetaCyc_GI21_92_MONOMER

16. Nicotinamide amidohydrolase, EC 3.5.1.19
   H2O + nicotinamide <-> NH4(+) + nicotinate  (intracellular)
   Genes: Halhy_5705 or MetaCyc_GI21_45_MONOMER or MetaCyc_GI21_5754_MONOMER

17. NAD+ phosphohydrolase, EC 3.6.1.22, 3.6.1.9, 6.5.1.2
   H2O + NAD(+) <-> 2 H(+) + AMP + beta-nicotinamide D-ribonucleotide  (intracellular)
   Genes: MetaCyc_GI21_1257_MONOMER

18. Nicotinamide ribonucleotide phosphohydrolase, EC 3.1.3.5
   H2O + beta-nicotinamide D-ribonucleotide <-> beta-nicotinamide D-riboside + phosphate  (intracellular)
   Genes: Halhy_5066 or Halhy_6128 or MetaCyc_GI21_1616_MONOMER or MetaCyc_GI21_3530_MONOMER or MetaCyc_GI21_6182_MONOMER

19. N-Ribosylnicotinamide:orthophosphate ribosyltransferase, EC 2.4.2.1
   H(+) + nicotinamide + alpha-D-ribose 1-phosphate(2-) <-> beta-nicotinamide D-riboside + phosphate  (intracellular)
   Genes: Halhy_2496

20. glycerone phosphate:iminosuccinate alkyltransferase (cyclizing), EC 2.5.1.72
   Iminoaspartate + glycerone phosphate <-> 2 H2O + quinolinate(2-) + phosphate  (intracellular)
   Genes: Halhy_2542 or MetaCyc_GI21_2562_MONOMER